Aminobenzoate degradation in an organism or community that the file does not name
Subsystem of heat_YPD_2 (sysyboom/iCNG99), a genome-scale metabolic model of an organism or community that the file does not name. It holds 8 reactions.
The model file names no subsystems; reactions are grouped by the subsystem or pathway that their identifiers have in BiGG, VMH, KEGG or MetaCyc, so a group may be only a fragment of its pathway.

1. 4-Nitrophenyl phosphate phosphohydrolase (R03024_c)
   H2O + 4-Nitrophenyl phosphate → Phosphate + H+ + PNP  (cytosol)

2. 4-Hydroxybenzoate carboxy-lyase (R01238_c)
   H+ + 4-Hydroxybenzoate → Phenol + CO2  (cytosol)

3. Acylamide aminohydrolase (R05590_c)
   H2O + Benzamide → Benzoate + NH3  (cytosol)

4. Acylamide aminohydrolase (R05590_m)
   H2O + Benzamide → Benzoate + NH3  (mitochondrion)

5. Parathion,reduced-flavoprotein:oxygen oxidoreductase (R05259_er)
   DNTP + O2 + 2 H+ + Reduced flavoprotein → S + Paraoxon + H2O + Oxidized flavoprotein  (er)

6. Nitrile aminohydrolase (R05591_c)
   2 H2O + Cyanobenzene → Benzoate + NH3  (cytosol)

7. R09274 (R09274_c)
   (2Z,4Z)-2-hydroxy-4-(2-methoxy-2-oxoethylidene)pent-2-enedioate → Methanol + 2-Pyrone-4,6-dicarboxylate  (cytosol)

8. Anthranilate,NADPH:oxygen oxidoreductase (1,2-hydroxylating, (R00825_c)
   O2 + NADPH + 3 H+ + Anthranilate → NADP + CO2 + Catechol + NH3  (cytosol)